Transport, periplasmatic in Escherichia coli EC1737 (part 5 of 6)
Subsystem of AGORA2 Escherichia coli EC1737, a genome-scale metabolic model of Escherichia coli EC1737, version 2.01. It holds 1139 reactions.

761. 3-(n-Morpholino)Propanesulfonic Acid diffusion extracellular to periplasm (MOPStex)
   3-(n-Morpholino)Propanesulfonic Acid [extracellular space] ⇌ 3-(n-Morpholino)Propanesulfonic Acid [periplasm]

762. MOPS transport via ABC system, periplasmatic (MOPSabcpp)
   ATP [cytosol] + H2O [cytosol] + 3-(n-Morpholino)Propanesulfonic Acid [periplasm] → ADP [cytosol] + H+ [cytosol] + 3-(n-Morpholino)Propanesulfonic Acid [cytosol] + phosphate [cytosol]

763. Menaquinone 7 secretion, periplasmatic (MQN7tepp)
   Menaquinone 7 [cytosol] → Menaquinone 7 [periplasm]

764. Menaquinone 7 diffusion extracellular to periplasm (MQN7tex)
   Menaquinone 7 [extracellular space] ⇌ Menaquinone 7 [periplasm]

765. Morphine 3-Glucuronide diffusion extracellular to periplasm (MRPHN_3GLCtex)
   Morphine 3-Glucuronide [extracellular space] ⇌ Morphine 3-Glucuronide [periplasm]

766. Glucuronate transport in via proton symport Morphine 3-Glucuronide, periplasmatic (MRPHN_3GLCt2pp)
   H+ [periplasm] + Morphine 3-Glucuronide [periplasm] → H+ [cytosol] + Morphine 3-Glucuronide [cytosol]

767. Morphine 6-Glucuronide diffusion extracellular to periplasm (MRPHN_6GLCtex)
   Morphine 6-Glucuronide [extracellular space] ⇌ Morphine 6-Glucuronide [periplasm]

768. Glucuronate transport in via proton symport Morphine 6-Glucuronide, periplasmatic (MRPHN_6GLCt2pp)
   H+ [periplasm] + Morphine 6-Glucuronide [periplasm] → H+ [cytosol] + Morphine 6-Glucuronide [cytosol]

769. beta-glucuronidase reaction product export Morphine, periplasmatic (MRPHNtepp)
   Morphine [cytosol] → Morphine [periplasm]

770. Morphine diffusion extracellular to periplasm (MRPHNtex)
   Morphine [extracellular space] ⇌ Morphine [periplasm]

771. methanesulfonate diffusion extracellular to periplasm (MSO3tex)
   methanesulfonate [extracellular space] ⇌ methanesulfonate [periplasm]

772. methanesulfonate transport via ABC system (periplasm), periplasmatic (MSO3abcpp)
   ATP [cytosol] + H2O [cytosol] + methanesulfonate [periplasm] → ADP [cytosol] + H+ [cytosol] + methanesulfonate [cytosol] + phosphate [cytosol]

773. Transport of Thf, Extracellular , periplasmatic (MTHFTepp)
   5-Methyltetrahydrofolate [cytosol] → 5-Methyltetrahydrofolate [periplasm]

774. Metronidazole Beta-D-Glucuronide diffusion extracellular to periplasm (MTZ_GLCtex)
   Metronidazole Beta-D-Glucuronide [extracellular space] ⇌ Metronidazole Beta-D-Glucuronide [periplasm]

775. Glucuronate transport in via proton symport Metronidazole Beta-D-Glucuronide, periplasmatic (MTZ_GLCt2pp)
   H+ [periplasm] + Metronidazole Beta-D-Glucuronide [periplasm] → H+ [cytosol] + Metronidazole Beta-D-Glucuronide [cytosol]

776. beta-glucuronidase reaction product export Metronidazole, periplasmatic (MTZtepp)
   Metronidazole [cytosol] → Metronidazole [periplasm]

777. Metronidazole diffusion extracellular to periplasm (MTZtex)
   Metronidazole [extracellular space] ⇌ Metronidazole [periplasm]

778. Sodium diffusion extracellular to periplasm (NA1tex)
   Sodium [extracellular space] ⇌ Sodium [periplasm]

779. Nicotinic acid transport by proton symport reversible, periplasmatic (NACt2rpp)
   H+ [cytosol] + Nicotinate [cytosol] ⇌ H+ [periplasm] + Nicotinate [periplasm]

780. Nicotinate diffusion extracellular to periplasm (NACtex)
   Nicotinate [extracellular space] ⇌ Nicotinate [periplasm]

781. Sodium Proton Antiporter (H:Na Is 1:1), periplasmatic (NAt3_1pp)
   H+ [periplasm] + Sodium [cytosol] ⇌ H+ [cytosol] + Sodium [periplasm]

782. Nicotinamide transport by proton symport reversible, periplasmatic (NCAMt2rpp)
   H+ [cytosol] + Nicotinamide [cytosol] ⇌ H+ [periplasm] + Nicotinamide [periplasm]

783. Nicotinamide diffusion extracellular to periplasm (NCAMtex)
   Nicotinamide [extracellular space] ⇌ Nicotinamide [periplasm]

784. Nitrosochloramphenicol diffusion extracellular to periplasm (NCHLPHNCLtex)
   Nitrosochloramphenicol [extracellular space] ⇌ Nitrosochloramphenicol [periplasm]

785. Transport of Ammonium ion, periplasmatic (NH4tbpp)
   Ammonium [periplasm] ⇌ Ammonium [cytosol]

786. Ammonium diffusion extracellular to periplasm (NH4tex)
   Ammonium [extracellular space] ⇌ Ammonium [periplasm]

787. NMN diffusion extracellular to periplasm (NMNtex)
   NMN [extracellular space] ⇌ NMN [periplasm]

788. NMN permease, periplasmatic (NMNPpp)
   NMN [periplasm] → NMN [cytosol]

789. Nitrite diffusion extracellular to periplasm (NO2tex)
   Nitrite [extracellular space] ⇌ Nitrite [periplasm]

790. nitrite transport in via proton symport, irreversible, periplasmatic (NO2t2pp)
   H+ [periplasm] + Nitrite [periplasm] → H+ [cytosol] + Nitrite [cytosol]

791. nitrate transport in via nitrite antiport, periplasmatic (NO3t7pp)
   Nitrite [cytosol] + Nitrate [periplasm] → Nitrite [periplasm] + Nitrate [cytosol]

792. Nitrate diffusion extracellular to periplasm (NO3tex)
   Nitrate [extracellular space] ⇌ Nitrate [periplasm]

793. nitrate transport via ABC system, periplasmatic (NO3abcpp), EC 3.6.3.26
   ATP [cytosol] + H2O [cytosol] + Nitrate [periplasm] → ADP [cytosol] + H+ [cytosol] + Nitrate [cytosol] + phosphate [cytosol]

794. nitrate transport in via proton symport, periplasmatic (NO3t2pp)
   H+ [periplasm] + Nitrate [periplasm] → H+ [cytosol] + Nitrate [cytosol]

795. Nisoldipine (M5) Glucuronide diffusion extracellular to periplasm (NSLDP_M5_GLCtex)
   Nisoldipine (M5) Glucuronide [extracellular space] ⇌ Nisoldipine (M5) Glucuronide [periplasm]

796. Glucuronate transport in via proton symport Nisoldipine (M5) Glucuronide, periplasmatic (NSLDP_M5_GLCt2pp)
   H+ [periplasm] + Nisoldipine (M5) Glucuronide [periplasm] → H+ [cytosol] + Nisoldipine (M5) Glucuronide [cytosol]

797. beta-glucuronidase reaction product export Nisoldipine (M5), periplasmatic (NSLDP_M5tepp)
   Nisoldipine (M5) [cytosol] → Nisoldipine (M5) [periplasm]

798. Nisoldipine (M5) diffusion extracellular to periplasm (NSLDP_M5tex)
   Nisoldipine (M5) [extracellular space] ⇌ Nisoldipine (M5) [periplasm]

799. Norverapamil Glucuronide diffusion extracellular to periplasm (NVERP_GLCtex)
   Norverapamil Glucuronide [extracellular space] ⇌ Norverapamil Glucuronide [periplasm]

800. Glucuronate transport in via proton symport Norverapamil Glucuronide, periplasmatic (NVERP_GLCt2pp)
   H+ [periplasm] + Norverapamil Glucuronide [periplasm] → H+ [cytosol] + Norverapamil Glucuronide [cytosol]

801. Norverapamil diffusion extracellular to periplasm (NVERPtex)
   Norverapamil [extracellular space] ⇌ Norverapamil [periplasm]

802. Nitrazepam, Benzalin, Neozepam diffusion extracellular to periplasm (NZPtex)
   Nitrazepam, Benzalin, Neozepam [extracellular space] ⇌ Nitrazepam, Benzalin, Neozepam [periplasm]

803. N-Hydroxylated Phenacetin Glucuronide diffusion extracellular to periplasm (N_OH_PHTN_GLCtex)
   N-Hydroxylated Phenacetin Glucuronide [extracellular space] ⇌ N-Hydroxylated Phenacetin Glucuronide [periplasm]

804. Glucuronate transport in via proton symport N-Hydroxylated Phenacetin Glucuronide, periplasmatic (N_OH_PHTN_GLCt2pp)
   N-Hydroxylated Phenacetin Glucuronide [periplasm] + H+ [periplasm] → N-Hydroxylated Phenacetin Glucuronide [cytosol] + H+ [cytosol]

805. beta-glucuronidase reaction product export N-Hydroxylated Phenacetin, periplasmatic (N_OH_PHTNtepp)
   N-Hydroxylated Phenacetin [cytosol] → N-Hydroxylated Phenacetin [periplasm]

806. N-Hydroxylated Phenacetin diffusion extracellular to periplasm (N_OH_PHTNtex)
   N-Hydroxylated Phenacetin [extracellular space] ⇌ N-Hydroxylated Phenacetin [periplasm]

807. O2 transport in via diffusion, periplasmatic (O2t5ipp)
   O2 [periplasm] → O2 [cytosol]

808. O2 diffusion extracellular to periplasm (O2tex)
   O2 [extracellular space] ⇌ O2 [periplasm]

809. octadecanoate (n-C18:0) diffusion extracellular to periplasm (OCDCAtex)
   octadecanoate (n-C18:0) [extracellular space] ⇌ octadecanoate (n-C18:0) [periplasm]

810. Octadecanoate transport via proton symport, periplasmatic (OCDCAt2pp)
   H+ [periplasm] + octadecanoate (n-C18:0) [periplasm] → H+ [cytosol] + octadecanoate (n-C18:0) [cytosol]

811. O-Desmethylepigalantamine Glucuronide diffusion extracellular to periplasm (ODSM_EGLTMN_GLCtex)
   O-Desmethylepigalantamine Glucuronide [extracellular space] ⇌ O-Desmethylepigalantamine Glucuronide [periplasm]

812. Glucuronate transport in via proton symport O-Desmethylepigalantamine Glucuronide, periplasmatic (ODSM_EGLTMN_GLCt2pp)
   H+ [periplasm] + O-Desmethylepigalantamine Glucuronide [periplasm] → H+ [cytosol] + O-Desmethylepigalantamine Glucuronide [cytosol]

813. beta-glucuronidase reaction product export O-Desmethylepigalantamine, periplasmatic (ODSM_EGLTMNtepp)
   O-Desmethylepigalantamine [cytosol] → O-Desmethylepigalantamine [periplasm]

814. O-Desmethylepigalantamine diffusion extracellular to periplasm (ODSM_EGLTMNtex)
   O-Desmethylepigalantamine [extracellular space] ⇌ O-Desmethylepigalantamine [periplasm]

815. O-Desmethylgalantamine Glucuronide diffusion extracellular to periplasm (ODSM_GLTMN_GLCtex)
   O-Desmethylgalantamine Glucuronide [extracellular space] ⇌ O-Desmethylgalantamine Glucuronide [periplasm]

816. Glucuronate transport in via proton symport O-Desmethylgalantamine Glucuronide, periplasmatic (ODSM_GLTMN_GLCt2pp)
   H+ [periplasm] + O-Desmethylgalantamine Glucuronide [periplasm] → H+ [cytosol] + O-Desmethylgalantamine Glucuronide [cytosol]

817. beta-glucuronidase reaction product export O-Desmethylgalantamine, periplasmatic (ODSM_GLTMNtepp)
   O-Desmethylgalantamine [cytosol] → O-Desmethylgalantamine [periplasm]

818. O-Desmethylgalantamine diffusion extracellular to periplasm (ODSM_GLTMNtex)
   O-Desmethylgalantamine [extracellular space] ⇌ O-Desmethylgalantamine [periplasm]

819. Etravarine Monohydroxylated Glucuronide (M7) diffusion extracellular to periplasm (OH_ETR_GLCtex)
   Etravarine Monohydroxylated Glucuronide (M7) [extracellular space] ⇌ Etravarine Monohydroxylated Glucuronide (M7) [periplasm]

820. Glucuronate transport in via proton symport Etravarine Monohydroxylated Glucuronide (M7), periplasmatic (OH_ETR_GLCt2pp)
   H+ [periplasm] + Etravarine Monohydroxylated Glucuronide (M7) [periplasm] → H+ [cytosol] + Etravarine Monohydroxylated Glucuronide (M7) [cytosol]

821. beta-glucuronidase reaction product export Etravarine Monohydroxylated (M1  M2  M3), periplasmatic (OH_ETRtepp)
   Etravarine Monohydroxylated (M1, M2, M3) [cytosol] → Etravarine Monohydroxylated (M1, M2, M3) [periplasm]

822. Etravarine Monohydroxylated (M1, M2, M3) diffusion extracellular to periplasm (OH_ETRtex)
   Etravarine Monohydroxylated (M1, M2, M3) [extracellular space] ⇌ Etravarine Monohydroxylated (M1, M2, M3) [periplasm]

823. Phenobarbital O-Glucuronide diffusion extracellular to periplasm (OH_PBL_GLCtex)
   Phenobarbital O-Glucuronide [extracellular space] ⇌ Phenobarbital O-Glucuronide [periplasm]

824. Glucuronate transport in via proton symport Phenobarbital O-Glucuronide, periplasmatic (OH_PBL_GLCt2pp)
   H+ [periplasm] + Phenobarbital O-Glucuronide [periplasm] → H+ [cytosol] + Phenobarbital O-Glucuronide [cytosol]

825. beta-glucuronidase reaction product export P-Hydroxyphenobarbital, periplasmatic (OH_PBLtepp)
   P-Hydroxyphenobarbital [cytosol] → P-Hydroxyphenobarbital [periplasm]

826. P-Hydroxyphenobarbital diffusion extracellular to periplasm (OH_PBLtex)
   P-Hydroxyphenobarbital [extracellular space] ⇌ P-Hydroxyphenobarbital [periplasm]

827. Oxalate secretion by diffusion, periplasmatic (OXAtepp)
   oxalate(2-) [cytosol] → oxalate(2-) [periplasm]

828. oxalate(2-) diffusion extracellular to periplasm (OXAtex)
   oxalate(2-) [extracellular space] ⇌ oxalate(2-) [periplasm]

829. phenylacetate diffusion extracellular to periplasm (PACtex)
   phenylacetate [extracellular space] ⇌ phenylacetate [periplasm]

830. phenylacetate transport in via proton symporter, periplasmatic (PACt2rpp)
   H+ [periplasm] + phenylacetate [periplasm] ⇌ H+ [cytosol] + phenylacetate [cytosol]

831. Lead diffusion extracellular to periplasm (PBtex)
   Lead [extracellular space] ⇌ Lead [periplasm]

832. Lead (Pb+2) ABC transporter, periplasmatic (PBtpp)
   ATP [cytosol] + H2O [cytosol] + Lead [cytosol] → ADP [cytosol] + H+ [cytosol] + Lead [periplasm] + phosphate [cytosol]

833. p-Cresol diffusion extracellular to periplasm (PCRESOLtex)
   p-Cresol [extracellular space] ⇌ p-Cresol [periplasm]

834. p-cresol transport via proton symport, periplasmatic (PCRESOLt2rpp)
   H+ [periplasm] + p-Cresol [periplasm] ⇌ H+ [cytosol] + p-Cresol [cytosol]

835. Protoheme diffusion extracellular to periplasm (PHEMEtex)
   Protoheme [extracellular space] ⇌ Protoheme [periplasm]

836. Heme transport via ABC system, periplasmatic (HEMEtipp)
   ATP [cytosol] + H2O [cytosol] + Protoheme [periplasm] → ADP [cytosol] + H+ [cytosol] + Protoheme [cytosol] + phosphate [cytosol]

837. L-phenylalanine diffusion extracellular to periplasm (PHE_Ltex)
   L-phenylalanine [extracellular space] ⇌ L-phenylalanine [periplasm]

838. L-phenylalanine transport via proton symport, periplasmatic (PHEt2pp)
   H+ [periplasm] + L-phenylalanine [periplasm] → H+ [cytosol] + L-phenylalanine [cytosol]

839. Transport of L-Phenylalanine  via Diffusion, periplasmatic (PHEtecpp)
   L-phenylalanine [periplasm] ⇌ L-phenylalanine [cytosol]

840. 3-(3-Hydroxyphenyl)Propionate Glucuronide diffusion extracellular to periplasm (PHPPA_GLCtex)
   3-(3-Hydroxyphenyl)Propionate Glucuronide [extracellular space] ⇌ 3-(3-Hydroxyphenyl)Propionate Glucuronide [periplasm]

841. Glucuronate transport in via proton symport 3-(3-Hydroxyphenyl)Propionate Glucuronide, periplasmatic (PHPPA_GLCt2pp)
   H+ [periplasm] + 3-(3-Hydroxyphenyl)Propionate Glucuronide [periplasm] → H+ [cytosol] + 3-(3-Hydroxyphenyl)Propionate Glucuronide [cytosol]

842. beta-glucuronidase reaction product export 3-(3-hydroxyphenyl)propionate, periplasmatic (PHPPAtepp)
   p-hydroxyphenylpropionic acid [cytosol] → p-hydroxyphenylpropionic acid [periplasm]

843. p-hydroxyphenylpropionic acid diffusion extracellular to periplasm (PHPPAtex)
   p-hydroxyphenylpropionic acid [extracellular space] ⇌ p-hydroxyphenylpropionic acid [periplasm]

844. Phenacetin Glucuronide diffusion extracellular to periplasm (PHTN_GLCtex)
   Phenacetin Glucuronide [extracellular space] ⇌ Phenacetin Glucuronide [periplasm]

845. Glucuronate transport in via proton symport Phenacetin Glucuronide, periplasmatic (PHTN_GLCt2pp)
   H+ [periplasm] + Phenacetin Glucuronide [periplasm] → H+ [cytosol] + Phenacetin Glucuronide [cytosol]

846. Pimelate diffusion extracellular to periplasm (PIMEtex)
   Pimelate [extracellular space] ⇌ Pimelate [periplasm]

847. pimelate transport via diffusion, reversible, periplasmatic (PIMEtrpp)
   Pimelate [periplasm] ⇌ Pimelate [cytosol]

848. phosphate transport via ABC system, periplasmatic (PIabcpp)
   ATP [cytosol] + H2O [cytosol] + phosphate [periplasm] → ADP [cytosol] + H+ [cytosol] + 2 phosphate [cytosol]

849. PIt6b irreversible, periplasmatic (PIt6bipp)
   H+ [periplasm] + phosphate [periplasm] → H+ [cytosol] + phosphate [cytosol]

850. PIt7ir, periplasmatic (PIt7irpp)
   3 Sodium [periplasm] + phosphate [periplasm] → 3 Sodium [cytosol] + phosphate [cytosol]

851. hydrogenphosphate diffusion extracellular to periplasm (PItex)
   phosphate [extracellular space] ⇌ phosphate [periplasm]

852. (R)-Pantothenate diffusion extracellular to periplasm (PNTO_Rtex)
   (R)-Pantothenate [extracellular space] ⇌ (R)-Pantothenate [periplasm]

853. Pantothenate sodium symporter, periplasmatic (PNTOt4pp)
   Sodium [periplasm] + (R)-Pantothenate [periplasm] → Sodium [cytosol] + (R)-Pantothenate [cytosol]

854. Propionate transport via proton symport reversible, periplasmatic (PPAt2rpp)
   H+ [cytosol] + Propionate [cytosol] ⇌ H+ [periplasm] + Propionate [periplasm]

855. propionate diffusion extracellular to periplasm (PPAtex)
   Propionate [extracellular space] ⇌ Propionate [periplasm]

856. Diphosphate exporter, periplasmatic (PPItepp)
   Diphosphate [cytosol] → Diphosphate [periplasm]

857. Diphosphate diffusion extracellular to periplasm (PPItex)
   Diphosphate [extracellular space] ⇌ Diphosphate [periplasm]

858. Phenylpropanoate diffusion extracellular to periplasm (PPPNtex)
   Phenylpropanoate [extracellular space] ⇌ Phenylpropanoate [periplasm]

859. 3-phenylpropionate transport via proton symport, reversible, periplasmatic (PPPNt2rpp)
   H+ [periplasm] + Phenylpropanoate [periplasm] ⇌ H+ [cytosol] + Phenylpropanoate [cytosol]

860. Probenecid Acyl Beta-D-Glucuronide diffusion extracellular to periplasm (PROB_GLCtex)
   Probenecid Acyl Beta-D-Glucuronide [extracellular space] ⇌ Probenecid Acyl Beta-D-Glucuronide [periplasm]

861. Glucuronate transport in via proton symport Probenecid Acyl Beta-D-Glucuronide, periplasmatic (PROB_GLCt2pp)
   H+ [periplasm] + Probenecid Acyl Beta-D-Glucuronide [periplasm] → H+ [cytosol] + Probenecid Acyl Beta-D-Glucuronide [cytosol]

862. beta-glucuronidase reaction product export Probenecid, periplasmatic (PROBtepp)
   Probenecid [cytosol] → Probenecid [periplasm]

863. Probenecid diffusion extracellular to periplasm (PROBtex)
   Probenecid [extracellular space] ⇌ Probenecid [periplasm]

864. Prontosil Glucuronide diffusion extracellular to periplasm (PRONT_GLCtex)
   Prontosil Glucuronide [extracellular space] ⇌ Prontosil Glucuronide [periplasm]

865. Glucuronate transport in via proton symport Prontosil Glucuronide, periplasmatic (PRONT_GLCt2pp)
   H+ [periplasm] + Prontosil Glucuronide [periplasm] → H+ [cytosol] + Prontosil Glucuronide [cytosol]

866. beta-glucuronidase reaction product export Prontosil, periplasmatic (PRONTtepp)
   Prontosil [cytosol] → Prontosil [periplasm]

867. Prontosil diffusion extracellular to periplasm (PRONTtex)
   Prontosil [extracellular space] ⇌ Prontosil [periplasm]

868. Propranolol Glucuronide diffusion extracellular to periplasm (PROPL_GLCtex)
   Propranolol Glucuronide [extracellular space] ⇌ Propranolol Glucuronide [periplasm]

869. Glucuronate transport in via proton symport Propranolol Glucuronide, periplasmatic (PROPL_GLCt2pp)
   H+ [periplasm] + Propranolol Glucuronide [periplasm] → H+ [cytosol] + Propranolol Glucuronide [cytosol]

870. beta-glucuronidase reaction product export Propranolol, periplasmatic (PROPLtepp)
   Propranolol [cytosol] → Propranolol [periplasm]

871. Propranolol diffusion extracellular to periplasm (PROPLtex)
   Propranolol [extracellular space] ⇌ Propranolol [periplasm]

872. L-proline diffusion extracellular to periplasm (PRO_Ltex)
   L-proline [extracellular space] ⇌ L-proline [periplasm]

873. Transport of Proline via Pat4, periplasmatic (PROPAT4tepp)
   L-proline [periplasm] ⇌ L-proline [cytosol]

874. L-proline transport via ABC system, periplasmatic (PROabcpp)
   ATP [cytosol] + H2O [cytosol] + L-proline [periplasm] → ADP [cytosol] + H+ [cytosol] + phosphate [cytosol] + L-proline [cytosol]

875. L proline transport in via proton symport, periplasmatic (PROt2pp)
   H+ [periplasm] + L-proline [periplasm] → H+ [cytosol] + L-proline [cytosol]

876. Na+/Proline-L Symporter, periplasmatic (PROt4pp)
   Sodium [periplasm] + L-proline [periplasm] → Sodium [cytosol] + L-proline [cytosol]

877. Paroxetine Mii Glucuronide diffusion extracellular to periplasm (PRX_MII_GLCtex)
   Paroxetine Mii Glucuronide [extracellular space] ⇌ Paroxetine Mii Glucuronide [periplasm]

878. Glucuronate transport in via proton symport Paroxetine Mii Glucuronide, periplasmatic (PRX_MII_GLCt2pp)
   H+ [periplasm] + Paroxetine Mii Glucuronide [periplasm] → H+ [cytosol] + Paroxetine Mii Glucuronide [cytosol]

879. beta-glucuronidase reaction product export Paroxetine Mii, periplasmatic (PRX_MIItepp)
   Paroxetine Mii [cytosol] → Paroxetine Mii [periplasm]

880. Paroxetine Mii diffusion extracellular to periplasm (PRX_MIItex)
   Paroxetine Mii [extracellular space] ⇌ Paroxetine Mii [periplasm]

881. Paroxetine Mi Glucuronide diffusion extracellular to periplasm (PRX_MI_GLCtex)
   Paroxetine Mi Glucuronide [extracellular space] ⇌ Paroxetine Mi Glucuronide [periplasm]

882. Glucuronate transport in via proton symport Paroxetine Mi Glucuronide, periplasmatic (PRX_MI_GLCt2pp)
   H+ [periplasm] + Paroxetine Mi Glucuronide [periplasm] → H+ [cytosol] + Paroxetine Mi Glucuronide [cytosol]

883. beta-glucuronidase reaction product export Paroxetine Mi, periplasmatic (PRX_MItepp)
   Paroxetine Mi [cytosol] → Paroxetine Mi [periplasm]

884. Paroxetine Mi diffusion extracellular to periplasm (PRX_MItex)
   Paroxetine Mi [extracellular space] ⇌ Paroxetine Mi [periplasm]

885. pitavastatin-glucuronide diffusion extracellular to periplasm (PTVSTGLUCtex)
   pitavastatin-glucuronide [extracellular space] ⇌ pitavastatin-glucuronide [periplasm]

886. Glucuronate transport in via proton symport pitavastatin-glucuronide, periplasmatic (PTVSTGLUCt2pp)
   H+ [periplasm] + pitavastatin-glucuronide [periplasm] → H+ [cytosol] + pitavastatin-glucuronide [cytosol]

887. beta-glucuronidase reaction product export pitavastatin, periplasmatic (PTVSTtepp)
   pitavastatin [cytosol] → pitavastatin [periplasm]

888. pitavastatin diffusion extracellular to periplasm (PTVSTtex)
   pitavastatin [extracellular space] ⇌ pitavastatin [periplasm]

889. pravastatin glucuronide diffusion extracellular to periplasm (PVSGLUCtex)
   pravastatin glucuronide [extracellular space] ⇌ pravastatin glucuronide [periplasm]

890. Glucuronate transport in via proton symport pravastatin glucuronide, periplasmatic (PVSGLUCt2pp)
   H+ [periplasm] + pravastatin glucuronide [periplasm] → H+ [cytosol] + pravastatin glucuronide [cytosol]

891. beta-glucuronidase reaction product export pravastatin, periplasmatic (PVStepp)
   pravastatin [cytosol] → pravastatin [periplasm]

892. pravastatin diffusion extracellular to periplasm (PVStex)
   pravastatin [extracellular space] ⇌ pravastatin [periplasm]

893. Pyridoxamine diffusion extracellular to periplasm (PYDAMtex)
   Pyridoxamine [extracellular space] ⇌ Pyridoxamine [periplasm]

894. Pyridoxamine transport via ECF transporter, periplasmatic (PYDAMabcpp)
   ATP [cytosol] + H2O [cytosol] + Pyridoxamine [periplasm] → ADP [cytosol] + H+ [cytosol] + phosphate [cytosol] + Pyridoxamine [cytosol]

895. Pyridoxine diffusion extracellular to periplasm (PYDXNtex)
   Pyridoxine [extracellular space] ⇌ Pyridoxine [periplasm]

896. Pyridoxine transport via ECF transporter, periplasmatic (PYDXNabcpp)
   ATP [cytosol] + H2O [cytosol] + Pyridoxine [periplasm] → ADP [cytosol] + H+ [cytosol] + phosphate [cytosol] + Pyridoxine [cytosol]

897. Pyridoxal diffusion extracellular to periplasm (PYDXtex)
   Pyridoxal [extracellular space] ⇌ Pyridoxal [periplasm]

898. Pyridoxal transport via ECF transporter, periplasmatic (PYDXabcpp)
   ATP [cytosol] + H2O [cytosol] + Pyridoxal [periplasm] → ADP [cytosol] + H+ [cytosol] + phosphate [cytosol] + Pyridoxal [cytosol]

899. Lactam N-Glucuronide Of R406 diffusion extracellular to periplasm (R406_GLCtex)
   Lactam N-Glucuronide Of R406 [extracellular space] ⇌ Lactam N-Glucuronide Of R406 [periplasm]

900. Glucuronate transport in via proton symport Lactam N-Glucuronide Of R406, periplasmatic (R406_GLCt2pp)
   H+ [periplasm] + Lactam N-Glucuronide Of R406 [periplasm] → H+ [cytosol] + Lactam N-Glucuronide Of R406 [cytosol]

901. beta-glucuronidase reaction product export R406, periplasmatic (R406tepp)
   R406 [cytosol] → R406 [periplasm]

902. R406 diffusion extracellular to periplasm (R406tex)
   R406 [extracellular space] ⇌ R406 [periplasm]

903. Glucuronide R529 diffusion extracellular to periplasm (R529_GLCtex)
   Glucuronide R529 [extracellular space] ⇌ Glucuronide R529 [periplasm]

904. Glucuronate transport in via proton symport Glucuronide R529, periplasmatic (R529_GLCt2pp)
   H+ [periplasm] + Glucuronide R529 [periplasm] → H+ [cytosol] + Glucuronide R529 [cytosol]

905. beta-glucuronidase reaction product export R529, periplasmatic (R529tepp)
   R529 [cytosol] → R529 [periplasm]

906. R529 diffusion extracellular to periplasm (R529tex)
   R529 [extracellular space] ⇌ R529 [periplasm]

907. R788 (Fostamatinib) diffusion extracellular to periplasm (R788tex)
   R788 (Fostamatinib) [extracellular space] ⇌ R788 (Fostamatinib) [periplasm]

908. regorafenib-N-?î?Ö-glucuronide diffusion extracellular to periplasm (REGFNB_GLCtex)
   regorafenib-N-ß-glucuronide [extracellular space] ⇌ regorafenib-N-ß-glucuronide [periplasm]

909. Glucuronate transport in via proton symport regorafenib-glucuronide, periplasmatic (REGFNB_GLCt2pp)
   H+ [periplasm] + regorafenib-N-ß-glucuronide [periplasm] → H+ [cytosol] + regorafenib-N-ß-glucuronide [cytosol]

910. beta-glucuronidase reaction product export regorafenib, periplasmatic (REGFNBtepp)
   Regorafenib [cytosol] → Regorafenib [periplasm]

911. Regorafenib diffusion extracellular to periplasm (REGFNBtex)
   Regorafenib [extracellular space] ⇌ Regorafenib [periplasm]

912. Repaglinide Acyl-Beta-D-Glucuronide diffusion extracellular to periplasm (REP_GLCtex)
   Repaglinide Acyl-Beta-D-Glucuronide [extracellular space] ⇌ Repaglinide Acyl-Beta-D-Glucuronide [periplasm]

913. Glucuronate transport in via proton symport Repaglinide Acyl-Beta-D-Glucuronide, periplasmatic (REP_GLCt2pp)
   H+ [periplasm] + Repaglinide Acyl-Beta-D-Glucuronide [periplasm] → H+ [cytosol] + Repaglinide Acyl-Beta-D-Glucuronide [cytosol]

914. beta-glucuronidase reaction product export Repaglinide, periplasmatic (REPtepp)
   Repaglinide [cytosol] → Repaglinide [periplasm]

915. Repaglinide diffusion extracellular to periplasm (REPtex)
   Repaglinide [extracellular space] ⇌ Repaglinide [periplasm]

916. Riboflavin diffusion extracellular to periplasm (RIBFLVtex)
   Riboflavin [extracellular space] ⇌ Riboflavin [periplasm]

917. riboflavin transport in via proton symport reversible, periplasmatic (RIBFLVt2rpp)
   H+ [periplasm] + Riboflavin [periplasm] ⇌ H+ [cytosol] + Riboflavin [cytosol]

918. D-ribose diffusion extracellular to periplasm (RIB_Dtex)
   D-ribose [extracellular space] ⇌ D-ribose [periplasm]

919. D-ribose transport via ABC system, periplasmatic (RIBabcpp), EC 3.6.3.17
   ATP [cytosol] + H2O [cytosol] + D-ribose [periplasm] → ADP [cytosol] + H+ [cytosol] + phosphate [cytosol] + D-ribose [cytosol]

920. D-ribose transport out via ABC system, periplasmatic (RIBABCtepp)
   ATP [cytosol] + H2O [cytosol] + D-ribose [cytosol] → ADP [cytosol] + H+ [cytosol] + phosphate [cytosol] + D-ribose [periplasm]

921. SKF 104557 Carbamyl Glucuronide diffusion extracellular to periplasm (RPN_104557_CB_GLCtex)
   SKF 104557 Carbamyl Glucuronide [extracellular space] ⇌ SKF 104557 Carbamyl Glucuronide [periplasm]

922. Glucuronate transport in via proton symport SKF 104557 Carbamyl Glucuronide, periplasmatic (RPN_104557_CB_GLCt2pp)
   H+ [periplasm] + SKF 104557 Carbamyl Glucuronide [periplasm] → H+ [cytosol] + SKF 104557 Carbamyl Glucuronide [cytosol]

923. beta-glucuronidase reaction product export SKF 104557  (N-Despropyl Ropinirole), periplasmatic (RPN_104557tepp)
   SKF 104557 (N-Despropyl Ropinirole) [cytosol] → SKF 104557 (N-Despropyl Ropinirole) [periplasm]

924. SKF 104557  (N-Despropyl Ropinirole) diffusion extracellular to periplasm (RPN_104557tex)
   SKF 104557 (N-Despropyl Ropinirole) [extracellular space] ⇌ SKF 104557 (N-Despropyl Ropinirole) [periplasm]

925. SKF 96990 Glucuronide diffusion extracellular to periplasm (RPN_96990_GLCtex)
   SKF 96990 Glucuronide [extracellular space] ⇌ SKF 96990 Glucuronide [periplasm]

926. Glucuronate transport in via proton symport SKF 96990 Glucuronide, periplasmatic (RPN_96990_GLCt2pp)
   H+ [periplasm] + SKF 96990 Glucuronide [periplasm] → H+ [cytosol] + SKF 96990 Glucuronide [cytosol]

927. beta-glucuronidase reaction product export SKF 96990, periplasmatic (RPN_96990tepp)
   SKF 96990 [cytosol] → SKF 96990 [periplasm]

928. SKF 96990 diffusion extracellular to periplasm (RPN_96990tex)
   SKF 96990 [extracellular space] ⇌ SKF 96990 [periplasm]

929. SKF 89124 Glucuronide diffusion extracellular to periplasm (RPN_OH_GLCtex)
   SKF 89124 Glucuronide [extracellular space] ⇌ SKF 89124 Glucuronide [periplasm]

930. Glucuronate transport in via proton symport SKF 89124 Glucuronide, periplasmatic (RPN_OH_GLCt2pp)
   H+ [periplasm] + SKF 89124 Glucuronide [periplasm] → H+ [cytosol] + SKF 89124 Glucuronide [cytosol]

931. beta-glucuronidase reaction product export Hydroxy Ropinirole, periplasmatic (RPN_OHtepp)
   Hydroxy Ropinirole [cytosol] → Hydroxy Ropinirole [periplasm]

932. Hydroxy Ropinirole diffusion extracellular to periplasm (RPN_OHtex)
   Hydroxy Ropinirole [extracellular space] ⇌ Hydroxy Ropinirole [periplasm]

933. rosuvastatin-glucuronide diffusion extracellular to periplasm (RSVGLUCtex)
   rosuvastatin-glucuronide [extracellular space] ⇌ rosuvastatin-glucuronide [periplasm]

934. Glucuronate transport in via proton symport rosuvastatin-glucuronide, periplasmatic (RSVGLUCt2pp)
   H+ [periplasm] + rosuvastatin-glucuronide [periplasm] → H+ [cytosol] + rosuvastatin-glucuronide [cytosol]

935. beta-glucuronidase reaction product export rosuvastatin, periplasmatic (RSVtepp)
   rosuvastatin [cytosol] → rosuvastatin [periplasm]

936. rosuvastatin diffusion extracellular to periplasm (RSVtex)
   rosuvastatin [extracellular space] ⇌ rosuvastatin [periplasm]

937. R-6-Hydroxywarfarin Glucuronate diffusion extracellular to periplasm (R_6OH_WARF_GLCtex)
   R-6-Hydroxywarfarin Glucuronate [extracellular space] ⇌ R-6-Hydroxywarfarin Glucuronate [periplasm]

938. Glucuronate transport in via proton symport R-6-Hydroxywarfarin Glucuronate, periplasmatic (R_6OH_WARF_GLCt2pp)
   R-6-Hydroxywarfarin Glucuronate [periplasm] + H+ [periplasm] → R-6-Hydroxywarfarin Glucuronate [cytosol] + H+ [cytosol]

939. beta-glucuronidase reaction product export R-6-Hydroxywarfarin, periplasmatic (R_6OH_WARFtepp)
   R-6-Hydroxywarfarin [cytosol] → R-6-Hydroxywarfarin [periplasm]

940. R-6-Hydroxywarfarin diffusion extracellular to periplasm (R_6OH_WARFtex)
   R-6-Hydroxywarfarin [extracellular space] ⇌ R-6-Hydroxywarfarin [periplasm]

941. R-7-Hydroxy Warfarin Glucuronate diffusion extracellular to periplasm (R_7OH_WARF_GLCtex)
   R-7-Hydroxy Warfarin Glucuronate [extracellular space] ⇌ R-7-Hydroxy Warfarin Glucuronate [periplasm]

942. Glucuronate transport in via proton symport R-7-Hydroxy Warfarin Glucuronate, periplasmatic (R_7OH_WARF_GLCt2pp)
   R-7-Hydroxy Warfarin Glucuronate [periplasm] + H+ [periplasm] → R-7-Hydroxy Warfarin Glucuronate [cytosol] + H+ [cytosol]

943. beta-glucuronidase reaction product export R-7-Hydroxywarfarin, periplasmatic (R_7OH_WARFtepp)
   R-7-Hydroxywarfarin [cytosol] → R-7-Hydroxywarfarin [periplasm]

944. R-7-Hydroxywarfarin diffusion extracellular to periplasm (R_7OH_WARFtex)
   R-7-Hydroxywarfarin [extracellular space] ⇌ R-7-Hydroxywarfarin [periplasm]

945. R-8-Hydroxywarfarin Glucuronate diffusion extracellular to periplasm (R_8OH_WARF_GLCtex)
   R-8-Hydroxywarfarin Glucuronate [extracellular space] ⇌ R-8-Hydroxywarfarin Glucuronate [periplasm]

946. Glucuronate transport in via proton symport R-8-Hydroxywarfarin Glucuronate, periplasmatic (R_8OH_WARF_GLCt2pp)
   R-8-Hydroxywarfarin Glucuronate [periplasm] + H+ [periplasm] → R-8-Hydroxywarfarin Glucuronate [cytosol] + H+ [cytosol]

947. beta-glucuronidase reaction product export R-8-Hydroxywarfarin, periplasmatic (R_8OH_WARFtepp)
   R-8-Hydroxywarfarin [cytosol] → R-8-Hydroxywarfarin [periplasm]

948. R-8-Hydroxywarfarin diffusion extracellular to periplasm (R_8OH_WARFtex)
   R-8-Hydroxywarfarin [extracellular space] ⇌ R-8-Hydroxywarfarin [periplasm]

949. Salicin diffusion extracellular to periplasm (SALCNtex)
   Salicin [extracellular space] ⇌ Salicin [periplasm]

950. salicin transport via PEP:Pyr PTS, periplasmatic (SALCptspp)
   Phosphoenolpyruvate [cytosol] + Salicin [periplasm] → Pyruvate [cytosol] + Salicin 6-phosphate [cytosol]

951. D-glucitol diffusion extracellular to periplasm (SBT_Dtex)
   D-glucitol [extracellular space] ⇌ D-glucitol [periplasm]

952. D sorbitol transport via PEPPyr PTS, periplasmatic (SBTptspp)
   Phosphoenolpyruvate [cytosol] + D-glucitol [periplasm] → Pyruvate [cytosol] + D-Sorbitol 6-phosphate [cytosol]

953. beta-glucuronidase reaction product export Sb-611855 (Intermediate Of M3), periplasmatic (SB_611855tepp)
   Sb-611855 (Intermediate Of M3) [cytosol] → Sb-611855 (Intermediate Of M3) [periplasm]

954. Sb-611855 (Intermediate Of M3) diffusion extracellular to periplasm (SB_611855tex)
   Sb-611855 (Intermediate Of M3) [extracellular space] ⇌ Sb-611855 (Intermediate Of M3) [periplasm]

955. beta-glucuronidase reaction product export Sb_Y (Intermediate Of M4), periplasmatic (SB_Ytepp)
   Sb_Y (Intermediate Of M4) [cytosol] → Sb_Y (Intermediate Of M4) [periplasm]

956. Sb_Y (Intermediate Of M4) diffusion extracellular to periplasm (SB_Ytex)
   Sb_Y (Intermediate Of M4) [extracellular space] ⇌ Sb_Y (Intermediate Of M4) [periplasm]

957. SCH 488128 diffusion extracellular to periplasm (SCH_488128tex)
   SCH 488128 [extracellular space] ⇌ SCH 488128 [periplasm]

958. Glucuronate transport in via proton symport SCH 488128, periplasmatic (SCH_488128t2pp)
   H+ [periplasm] + SCH 488128 [periplasm] → H+ [cytosol] + SCH 488128 [cytosol]

959. SCH 57871 Glucuronide diffusion extracellular to periplasm (SCH_57871_GLCtex)
   SCH 57871 Glucuronide [extracellular space] ⇌ SCH 57871 Glucuronide [periplasm]